Pyruvate metabolism in an organism or community that the file does not name
Subsystem of SRR9220364.asm1 (Gibbons-Lab/2021_microbiome_course_data), a genome-scale metabolic model of an organism or community that the file does not name. It holds 11 reactions and 13 genes.
The model file names no subsystems; reactions are grouped by the subsystem or pathway that their identifiers have in BiGG, VMH, KEGG or MetaCyc, so a group may be only a fragment of its pathway.

1. Acetate kinase (ACKr), EC 2.7.2.1, 2.7.2.15
   Acetate + ATP <-> Acetyl phosphate + ADP  (cytosol)
   Genes: k141_9_253 or k141_9_68
   Rhea 11352, 11353; KEGG R00315; MetaNetX MNXR95269

2. Phosphotransacetylase (PTAr), EC 2.3.1.8
   Acetyl-CoA + Phosphate <-> Acetyl phosphate + CoA  (cytosol)
   Genes: k141_9_252
   Rhea 19521, 19522; KEGG R00230; MetaNetX MNXR103319

3. Alcohol dehydrogenase (L-lactaldehyde) (ALCD22_L), EC 1.1.1.21, 1.1.1.6, 1.1.1.78
   L-Lactaldehyde + NAD+ <-> H+ + Methylglyoxal + NADH  (cytosol)
   Genes: k141_9_381
   KEGG R02531, R10715; MetaNetX MNXR95715

4. Aldose reductase (acetol) (ALR3)
   Acetol cytosol + H+ + NADPH -> (S)-Propane-1,2-diol + NADP+  (cytosol)
   Genes: k141_22_46 or k141_24_120
   MetaNetX MNXR95789

5. Lactate racemase (LacR), EC 5.1.2.1
   L-Lactate <-> D-Lactate  (cytosol)
   Genes: k141_21_145
   Rhea 10960, 10961; KEGG R01450; MetaNetX MNXR101281

6. D-lactate dehydrogenase (LDH_D), EC 1.1.1.28
   D-Lactate + NAD+ <-> H+ + NADH + Pyruvate  (cytosol)
   Genes: k141_24_132
   Rhea 16369, 16370; KEGG R00704; MetaNetX MNXR101037

7. Pyruvate formate lyase (PFL), EC 2.3.1.54
   CoA + Pyruvate -> Acetyl-CoA + Formate  (cytosol)
   Genes: k141_21_17 or (k141_21_16 and k141_21_17)
   Rhea 11844, 11845; KEGG R00212; MetaNetX MNXR102514

8. Acetaldehyde dehydrogenase (acetylating) (ACALD), EC 1.2.1.10
   Acetaldehyde + CoA + NAD+ <-> Acetyl-CoA + H+ + NADH  (cytosol)
   Genes: k141_24_120 or k141_9_58
   Rhea 23288, 23289; KEGG R00228; MetaNetX MNXR95210

9. Sodium transport out via ABC system (NAabcO), EC 3.6.3.15, 3.6.3.7
   ATP [cytosol] + H2O [cytosol] + Sodium [cytosol] -> ADP [cytosol] + H+ [cytosol] + Sodium [extracellular space] + Phosphate [cytosol]
   Genes: k141_21_75
   Rhea 14633, 14634; MetaNetX MNXR101802

10. Alcohol dehydrogenase  reverse rxn  acetaldehyde   ethanol (ALCD2ir), EC 1.1.1.1, 1.1.1.71
   Acetaldehyde + H+ + NADH <-> Ethanol + NAD+  (cytosol)
   Genes: k141_24_33 or k141_9_381
   Rhea 25290, 25291; KEGG R00754; MetaNetX MNXR95725

11. Alcohol dehydrogenase (ethanol) (ALCD2x), EC 1.1.1.1, 1.1.1.71
   Ethanol + NAD+ <-> Acetaldehyde + H+ + NADH  (cytosol)
   Genes: k141_24_120 or k141_24_33 or k141_9_381 or k141_9_58
   Rhea 25290, 25291; KEGG R00754; MetaNetX MNXR95725

Genes: k141_24_120, k141_9_58, k141_9_253, k141_9_68, k141_9_381, k141_24_33, k141_22_46, k141_24_132, k141_21_145, k141_21_75, k141_21_17, k141_21_16, k141_9_252